Metabolic pathways - Salinivibrio costicola (part 3 of 8)
KEGG pathway scot01100
Organism: Salinivibrio costicola (Prokaryotes > Bacteria > other Gammaproteobacteria > Salinivibrio)
Genes are placed on KEGG's reference pathway by orthology. The organism may not use every step.

## C5 isoprenoid biosynthesis, non-mevalonate pathway (module M00096, complete in this genome)
3. 2-C-Methyl-D-erythritol 4-phosphate <=> 4-(Cytidine 5'-diphospho)-2-C-methyl-D-erythritol. 2-C-Methyl-D-erythritol 4-phosphate + CTP <=> 4-(Cytidine 5'-diphospho)-2-C-methyl-D-erythritol + Diphosphate (R05633, EC 2.7.7.60). Catalysed by 2-C-methyl-D-erythritol 4-phosphate cytidylyltransferase: ispD (HBA18_02975).
4. 4-(Cytidine 5'-diphospho)-2-C-methyl-D-erythritol <=> 2-Phospho-4-(cytidine 5'-diphospho)-2-C-methyl-D-erythritol. 4-(Cytidine 5'-diphospho)-2-C-methyl-D-erythritol + ATP <=> 2-Phospho-4-(cytidine 5'-diphospho)-2-C-methyl-D-erythritol + ADP (R05634, EC 2.7.1.148). Catalysed by 4-diphosphocytidyl-2-C-methyl-D-erythritol kinase: ispE (HBA18_04155).
5. 2-Phospho-4-(cytidine 5'-diphospho)-2-C-methyl-D-erythritol <=> 2-C-Methyl-D-erythritol 2,4-cyclodiphosphate. 2-Phospho-4-(cytidine 5'-diphospho)-2-C-methyl-D-erythritol <=> 2-C-Methyl-D-erythritol 2,4-cyclodiphosphate + CMP (R05637, EC 4.6.1.12). Catalysed by 2-C-methyl-D-erythritol 2,4-cyclodiphosphate synthase: ispF (HBA18_02980).
6. 2-C-Methyl-D-erythritol 2,4-cyclodiphosphate <=> 1-Hydroxy-2-methyl-2-butenyl 4-diphosphate. 2-C-Methyl-D-erythritol 2,4-cyclodiphosphate + 2 Reduced ferredoxin <=> 1-Hydroxy-2-methyl-2-butenyl 4-diphosphate + H2O + 2 Oxidized ferredoxin (R08689, EC 1.17.7.1). Catalysed by (E)-4-hydroxy-3-methylbut-2-enyl-diphosphate synthase: ispG (HBA18_10580). Alternatively: 1-Hydroxy-2-methyl-2-butenyl 4-diphosphate + H2O + Oxidized flavodoxin <=> 2-C-Methyl-D-erythritol 2,4-cyclodiphosphate + Reduced flavodoxin (R10859, EC 1.17.7.3). Catalysed by (E)-4-hydroxy-3-methylbut-2-enyl-diphosphate synthase: ispG.
7. 1-Hydroxy-2-methyl-2-butenyl 4-diphosphate <=> Isopentenyl diphosphate. 1-Hydroxy-2-methyl-2-butenyl 4-diphosphate + 2 Reduced ferredoxin + 2 H+ <=> Isopentenyl diphosphate + 2 Oxidized ferredoxin + H2O (R05884, EC 1.17.7.4). Catalysed by 4-hydroxy-3-methylbut-2-en-1-yl diphosphate reductase: ispH (HBA18_11220).
8. Isopentenyl diphosphate <=> Dimethylallyl diphosphate (R01123, EC 5.3.3.2). Catalysed by isopentenyl-diphosphate Delta-isomerase: idi (HBA18_11610).

## Thiamine biosynthesis, prokaryotes, AIR (+ DXP/tyrosine) => TMP/TPP (module M00127, complete in this genome)
1. Sulfur-carrier protein <=> Adenylyl-[sulfur-carrier protein]. Sulfur-carrier protein + ATP <=> Adenylyl-[sulfur-carrier protein] + Diphosphate (R07459, EC 2.7.7.73). Catalysed by sulfur carrier protein ThiS adenylyltransferase: HBA18_00150.
2. Adenylyl-[sulfur-carrier protein] <=> Thiocarboxy-[sulfur-carrier protein]. [Enzyme]-S-sulfanylcysteine + Adenylyl-[sulfur-carrier protein] + Reduced acceptor <=> AMP + Thiocarboxy-[sulfur-carrier protein] + [Enzyme]-cysteine + Acceptor (R07461, EC 2.8.1.4). Catalysed by tRNA uracil 4-sulfurtransferase: thiI (HBA18_03715).
3. New starting compound: L-Tyrosine <=> Iminoglycine. L-Tyrosine + S-Adenosyl-L-methionine + Reduced acceptor <=> Iminoglycine + 4-Cresol + 5'-Deoxyadenosine + L-Methionine + Acceptor (R10246, EC 4.1.99.19). Catalysed by 2-iminoacetate synthase: thiH (HBA18_00165).
4. 1-Deoxy-D-xylulose 5-phosphate + Iminoglycine + Thiocarboxy-[sulfur-carrier protein] <=> 2-[(2R,5Z)-2-Carboxy-4-methylthiazol-5(2H)-ylidene]ethyl phosphate. 1-Deoxy-D-xylulose 5-phosphate + Iminoglycine + Thiocarboxy-[sulfur-carrier protein] <=> 2-[(2R,5Z)-2-Carboxy-4-methylthiazol-5(2H)-ylidene]ethyl phosphate + Sulfur-carrier protein + 2 H2O (R10247, EC 2.8.1.10). Catalysed by thiazole synthase: HBA18_00160.
5. 2-[(2R,5Z)-2-Carboxy-4-methylthiazol-5(2H)-ylidene]ethyl phosphate <=> 2-(2-Carboxy-4-methylthiazol-5-yl)ethyl phosphate. Reaction R09977. No gene is listed for this step.
6. New starting compound: Aminoimidazole ribotide <=> 4-Amino-2-methyl-5-(phosphooxymethyl)pyrimidine. Aminoimidazole ribotide + S-Adenosyl-L-methionine <=> 4-Amino-2-methyl-5-(phosphooxymethyl)pyrimidine + 5'-Deoxyadenosine + L-Methionine + Formate + CO (R03472, EC 4.1.99.17). Catalysed by phosphomethylpyrimidine synthase: thiC (HBA18_00140).
7. 4-Amino-2-methyl-5-(phosphooxymethyl)pyrimidine <=> 4-Amino-5-hydroxymethyl-2-methylpyrimidine diphosphate. ATP + 4-Amino-2-methyl-5-(phosphooxymethyl)pyrimidine <=> ADP + 4-Amino-5-hydroxymethyl-2-methylpyrimidine diphosphate (R04509, EC 2.7.4.7). Catalysed by hydroxymethylpyrimidine/phosphomethylpyrimidine kinase: thiD (HBA18_15795).
8. 4-Amino-5-hydroxymethyl-2-methylpyrimidine diphosphate + 2-(2-Carboxy-4-methylthiazol-5-yl)ethyl phosphate <=> Thiamin monophosphate. 4-Amino-5-hydroxymethyl-2-methylpyrimidine diphosphate + 2-(2-Carboxy-4-methylthiazol-5-yl)ethyl phosphate <=> Thiamin monophosphate + Diphosphate + CO2 (R10712, EC 2.5.1.3). Catalysed by thiamine-phosphate pyrophosphorylase: thiE (HBA18_00145).
9. Thiamin monophosphate <=> Thiamin diphosphate. ATP + Thiamin monophosphate <=> ADP + Thiamin diphosphate (R00617, EC 2.7.4.16). Catalysed by thiamine-monophosphate kinase: thiL (HBA18_10445).

## Deoxyribonucleotide biosynthesis, ADP/GDP/CDP/UDP => dATP/dGTP/dCTP/dUTP (module M00053, complete in this genome)
1. ADP <=> dADP. dADP + Thioredoxin disulfide + H2O <=> Thioredoxin + ADP (R02017, EC 1.17.4.1). Catalysed by ribonucleoside-diphosphate reductase alpha chain: nrdA (HBA18_05275); ribonucleoside-diphosphate reductase beta chain: nrdB (HBA18_05270).
2. dADP <=> dATP. ATP + dADP <=> ADP + dATP (R01137, EC 2.7.4.6). Catalysed by nucleoside-diphosphate kinase: ndk (HBA18_10600).
3. New starting compound: GDP <=> dGDP. dGDP + Thioredoxin disulfide + H2O <=> GDP + Thioredoxin (R02019, EC 1.17.4.1). Catalysed by ribonucleoside-diphosphate reductase alpha chain: nrdA; ribonucleoside-diphosphate reductase beta chain: nrdB.
4. dGDP <=> dGTP. ATP + dGDP <=> ADP + dGTP (R01857, EC 2.7.4.6). Catalysed by nucleoside-diphosphate kinase: ndk.
5. New starting compound: CDP <=> dCDP. dCDP + Thioredoxin disulfide + H2O <=> Thioredoxin + CDP (R02024, EC 1.17.4.1). Catalysed by ribonucleoside-diphosphate reductase alpha chain: nrdA; ribonucleoside-diphosphate reductase beta chain: nrdB.
6. dCDP <=> dCTP. ATP + dCDP <=> ADP + dCTP (R02326, EC 2.7.4.6). Catalysed by nucleoside-diphosphate kinase: ndk.
7. New starting compound: UDP <=> dUDP. dUDP + Thioredoxin disulfide + H2O <=> Thioredoxin + UDP (R02018, EC 1.17.4.1). Catalysed by ribonucleoside-diphosphate reductase alpha chain: nrdA; ribonucleoside-diphosphate reductase beta chain: nrdB.
8. dUDP <=> dUTP. ATP + dUDP <=> ADP + dUTP (R02331, EC 2.7.4.6). Catalysed by nucleoside-diphosphate kinase: ndk.

## Gluconeogenesis, oxaloacetate => fructose-6P (module M00003, complete in this genome)
1. Oxaloacetate <=> Phosphoenolpyruvate. ATP + Oxaloacetate <=> ADP + Phosphoenolpyruvate + CO2 (R00341, EC 4.1.1.49). Catalysed by phosphoenolpyruvate carboxykinase (ATP): pckA (HBA18_12855).
2. Phosphoenolpyruvate <=> 2-Phospho-D-glycerate. 2-Phospho-D-glycerate <=> Phosphoenolpyruvate + H2O (R00658, EC 4.2.1.11). Catalysed by enolase 1/2/3: eno (HBA18_02965).
3. 2-Phospho-D-glycerate <=> 3-Phospho-D-glycerate (R01518, EC 5.4.2.12). Catalysed by 2,3-bisphosphoglycerate-independent phosphoglycerate mutase: gpmM (HBA18_00880).
4. 3-Phospho-D-glycerate <=> 3-Phospho-D-glyceroyl phosphate. ATP + 3-Phospho-D-glycerate <=> ADP + 3-Phospho-D-glyceroyl phosphate (R01512, EC 2.7.2.3). Catalysed by phosphoglycerate kinase: HBA18_11410.
5. 3-Phospho-D-glyceroyl phosphate <=> D-Glyceraldehyde 3-phosphate. D-Glyceraldehyde 3-phosphate + Orthophosphate + NAD+ <=> 3-Phospho-D-glyceroyl phosphate + NADH + H+ (R01061, EC 1.2.1.12). Catalysed by glyceraldehyde 3-phosphate dehydrogenase (phosphorylating): HBA18_07125, gapA (HBA18_09705).
6. D-Glyceraldehyde 3-phosphate <=> Glycerone phosphate (R01015, EC 5.3.1.1). Catalysed by triosephosphate isomerase (TIM): tpiA (HBA18_00935).
7. Glycerone phosphate + D-Glyceraldehyde 3-phosphate <=> D-Fructose 1,6-bisphosphate. D-Fructose 1,6-bisphosphate <=> Glycerone phosphate + D-Glyceraldehyde 3-phosphate (R01068, EC 4.1.2.13). Catalysed by fructose-bisphosphate aldolase, class II: fbaA (HBA18_11405).
8. D-Fructose 1,6-bisphosphate <=> D-Fructose 6-phosphate. D-Fructose 1,6-bisphosphate + H2O <=> D-Fructose 6-phosphate + Orthophosphate (R00762, EC 3.1.3.11). Catalysed by fructose-1,6-bisphosphatase II: glpX (HBA18_00960); fructose-1,6-bisphosphatase I: fbp (HBA18_11945).

## Siroheme biosynthesis, glutamyl-tRNA => siroheme (module M00846, complete in this genome)
1. L-Glutamyl-tRNA(Glu) <=> (S)-4-Amino-5-oxopentanoate. Reaction R04109 (hemA), as in step 2 of module M00121.
2. (S)-4-Amino-5-oxopentanoate <=> 5-Aminolevulinate. Reaction R02272 (hemL), as in step 3 of module M00121.
3. 5-Aminolevulinate <=> Porphobilinogen. Reaction R00036 (hemB), as in step 4 of module M00121.
4. Porphobilinogen <=> Hydroxymethylbilane. Reaction R00084 (hemC), as in step 5 of module M00121.
5. Hydroxymethylbilane <=> Uroporphyrinogen III. Reaction R03165 (HBA18_13055), as in step 6 of module M00121.
6. Uroporphyrinogen III <=> Precorrin 2. 2 S-Adenosyl-L-methionine + Uroporphyrinogen III <=> 2 S-Adenosyl-L-homocysteine + Precorrin 2 (R03194, EC 2.1.1.107). Catalysed by uroporphyrin-III C-methyltransferase / precorrin-2 dehydrogenase / sirohydrochlorin ferrochelatase: cobA (HBA18_12030); uroporphyrin-III C-methyltransferase: HBA18_13060.
7. Precorrin 2 <=> Sirohydrochlorin. Precorrin 2 + NAD+ <=> Sirohydrochlorin + NADH + H+ (R03947, EC 1.3.1.76). Catalysed by uroporphyrin-III C-methyltransferase / precorrin-2 dehydrogenase / sirohydrochlorin ferrochelatase: cobA.
8. Sirohydrochlorin <=> Siroheme. Siroheme + 2 H+ <=> Fe2+ + Sirohydrochlorin (R02864, EC 4.99.1.4). Catalysed by uroporphyrin-III C-methyltransferase / precorrin-2 dehydrogenase / sirohydrochlorin ferrochelatase: cobA.

## Ubiquinone biosynthesis, O2-independent, prokaryotes, chorismate (+ polyprenyl-PP) => ubiquinol (module M00989, complete in this genome)
1. Chorismate <=> 4-Hydroxybenzoate. Reaction R01302 (HBA18_00460), as in step 1 of module M00117.
2. 4-Hydroxybenzoate + all-trans-Polyprenyl diphosphate <=> 4-Hydroxy-3-polyprenylbenzoate. Reaction R05000 (ubiA), as in step 2 of module M00117.
3. 4-Hydroxy-3-polyprenylbenzoate <=> 2-Polyprenylphenol. Reaction R04985 (ubiD, HBA18_11935), as in step 3 of module M00117.
4. 2-Polyprenylphenol <=> 2-Polyprenyl-6-hydroxyphenol. 2-Polyprenylphenol + Prephenate + Acceptor <=> 2-Polyprenyl-6-hydroxyphenol + Phenylpyruvate + CO2 + Reduced acceptor (R13439, EC 1.97.1.15). Catalysed by 2-(all-trans-polyprenyl)phenol 6-hydroxylase (prephenate) UbiU: HBA18_05780; 2-(all-trans-polyprenyl)phenol 6-hydroxylase (prephenate) UbiV: HBA18_05785.
5. 2-Polyprenyl-6-hydroxyphenol <=> 2-Polyprenyl-6-methoxyphenol. Reaction R08769 (ubiG), as in step 5 of module M00117.
6. 2-Polyprenyl-6-methoxyphenol <=> 2-Methoxy-6-all-trans-polyprenyl-1,4-benzoquinol. 2-Polyprenyl-6-methoxyphenol + Prephenate + Acceptor <=> 2-Methoxy-6-all-trans-polyprenyl-1,4-benzoquinol + Phenylpyruvate + CO2 + Reduced acceptor (R13440, EC 1.97.1.15). Catalysed by 2-(all-trans-polyprenyl)phenol 6-hydroxylase (prephenate) UbiU: HBA18_05780; 2-(all-trans-polyprenyl)phenol 6-hydroxylase (prephenate) UbiV: HBA18_05785.
7. 2-Methoxy-6-all-trans-polyprenyl-1,4-benzoquinol <=> 5-Methoxy-2-methyl-3-(all-trans-polyprenyl)benzene-1,4-diol. Reaction R09737 (ubiE), as in step 7 of module M00117.
8. 5-Methoxy-2-methyl-3-(all-trans-polyprenyl)benzene-1,4-diol <=> 3-Demethylubiquinol. 5-Methoxy-2-methyl-3-(all-trans-polyprenyl)benzene-1,4-diol + Prephenate + Acceptor <=> 3-Demethylubiquinol + Phenylpyruvate + CO2 + Reduced acceptor (R13441, EC 1.97.1.15). Catalysed by 2-(all-trans-polyprenyl)phenol 6-hydroxylase (prephenate) UbiU: HBA18_05780; 2-(all-trans-polyprenyl)phenol 6-hydroxylase (prephenate) UbiV: HBA18_05785.
9. 3-Demethylubiquinol <=> Ubiquinol. Reaction R12657 (ubiG), as in step 9 of module M00117.

## PreQ1 biosynthesis, GTP => 7-Aminomethyl-7-deazaguanine (module M00988, complete in this genome)
1. GTP <=> Formamidopyrimidine nucleoside triphosphate. Reaction R00428 (folE), as in step 1 of module M00126.
2. Formamidopyrimidine nucleoside triphosphate <=> 2,5-Diaminopyrimidine nucleoside triphosphate. Reaction R05046 (folE), as in step 2 of module M00126.
3. 2,5-Diaminopyrimidine nucleoside triphosphate <=> 2,5-Diamino-6-(5'-triphosphoryl-3',4'-trihydroxy-2'-oxopentyl)-amino-4-oxopyrimidine. Reaction R05048 (folE), as in step 3 of module M00126.
4. 2,5-Diamino-6-(5'-triphosphoryl-3',4'-trihydroxy-2'-oxopentyl)-amino-4-oxopyrimidine <=> 7,8-Dihydroneopterin 3'-triphosphate. Reaction R04639 (folE), as in step 4 of module M00126.
5. 7,8-Dihydroneopterin 3'-triphosphate <=> 6-Carboxy-5,6,7,8-tetrahydropterin. 7,8-Dihydroneopterin 3'-triphosphate + H2O <=> 6-Carboxy-5,6,7,8-tetrahydropterin + Acetaldehyde + Triphosphate (R09959, EC 4.1.2.50). Catalysed by 6-pyruvoyltetrahydropterin/6-carboxytetrahydropterin synthase: queD (HBA18_07910).
6. 6-Carboxy-5,6,7,8-tetrahydropterin <=> 7-Carboxy-7-carbaguanine. 6-Carboxy-5,6,7,8-tetrahydropterin <=> 7-Carboxy-7-carbaguanine + Ammonia (R10002, EC 4.3.99.3). Catalysed by 7-carboxy-7-deazaguanine synthase: queE (HBA18_07905).
7. 7-Carboxy-7-carbaguanine <=> 7-Cyano-7-carbaguanine. 2 ATP + Ammonia + 7-Carboxy-7-carbaguanine <=> 2 AMP + 2 Diphosphate + 7-Cyano-7-carbaguanine (R09978, EC 6.3.4.20). Catalysed by 7-cyano-7-deazaguanine synthase: queC (HBA18_04560).
8. 7-Cyano-7-carbaguanine <=> 7-Aminomethyl-7-carbaguanine. 7-Aminomethyl-7-carbaguanine + 2 NADP+ <=> 7-Cyano-7-carbaguanine + 2 NADPH + 2 H+ (R07605, EC 1.7.1.13). Catalysed by 7-cyano-7-deazaguanine reductase: queF (HBA18_03365).

## Shikimate pathway, phosphoenolpyruvate + erythrose-4P => chorismate (module M00022, complete in this genome)
1. Phosphoenolpyruvate + D-Erythrose 4-phosphate <=> 2-Dehydro-3-deoxy-D-arabino-heptonate 7-phosphate. Phosphoenolpyruvate + D-Erythrose 4-phosphate + H2O <=> 2-Dehydro-3-deoxy-D-arabino-heptonate 7-phosphate + Orthophosphate (R01826, EC 2.5.1.54). Catalysed by 3-deoxy-7-phosphoheptulonate synthase: HBA18_03180, HBA18_07065, aroG (HBA18_14210); 3-deoxy-7-phosphoheptulonate synthase: aroF (HBA18_05620).
2. 2-Dehydro-3-deoxy-D-arabino-heptonate 7-phosphate <=> 3-Dehydroquinate. 2-Dehydro-3-deoxy-D-arabino-heptonate 7-phosphate <=> 3-Dehydroquinate + Orthophosphate (R03083, EC 4.2.3.4). Catalysed by 3-dehydroquinate synthase: aroB (HBA18_01130).
3. 3-Dehydroquinate <=> 3-Dehydroshikimate. 3-Dehydroquinate <=> 3-Dehydroshikimate + H2O (R03084, EC 4.2.1.10). Catalysed by 3-dehydroquinate dehydratase II: aroQ (HBA18_12535).
4. 3-Dehydroshikimate <=> Shikimate. Shikimate + NADP+ <=> 3-Dehydroshikimate + NADPH + H+ (R02413, EC 1.1.1.25). Catalysed by shikimate dehydrogenase: aroE (HBA18_13195).
5. Shikimate <=> Shikimate 3-phosphate. ATP + Shikimate <=> ADP + Shikimate 3-phosphate (R02412, EC 2.7.1.71). Catalysed by shikimate kinase: aroK (HBA18_01125).
6. Shikimate 3-phosphate <=> 5-O-(1-Carboxyvinyl)-3-phosphoshikimate. Phosphoenolpyruvate + Shikimate 3-phosphate <=> Orthophosphate + 5-O-(1-Carboxyvinyl)-3-phosphoshikimate (R03460, EC 2.5.1.19). Catalysed by 3-phosphoshikimate 1-carboxyvinyltransferase: aroA (HBA18_05300).
7. 5-O-(1-Carboxyvinyl)-3-phosphoshikimate <=> Chorismate. 5-O-(1-Carboxyvinyl)-3-phosphoshikimate <=> Chorismate + Orthophosphate (R01714, EC 4.2.3.5). Catalysed by chorismate synthase: aroC (HBA18_10035).

## Pyridoxal phosphate biosynthesis, erythrose-4P => pyridoxal-P (module M00124, complete in this genome)
1. D-Erythrose 4-phosphate <=> 4-Phospho-D-erythronate. D-Erythrose 4-phosphate + NAD+ + H2O <=> 4-Phospho-D-erythronate + NADH + H+ (R01825, EC 1.2.1.72). Catalysed by D-erythrose 4-phosphate dehydrogenase: epd (HBA18_11415).
2. 4-Phospho-D-erythronate <=> 2-Oxo-3-hydroxy-4-phosphobutanoate. 4-Phospho-D-erythronate + NAD+ <=> 2-Oxo-3-hydroxy-4-phosphobutanoate + NADH + H+ (R04210, EC 1.1.1.290). Catalysed by erythronate-4-phosphate dehydrogenase: HBA18_10005.
3. 2-Oxo-3-hydroxy-4-phosphobutanoate <=> O-Phospho-4-hydroxy-L-threonine. O-Phospho-4-hydroxy-L-threonine + 2-Oxoglutarate <=> 2-Oxo-3-hydroxy-4-phosphobutanoate + L-Glutamate (R05085, EC 2.6.1.52). Catalysed by phosphoserine aminotransferase: serC (HBA18_05295).
4. O-Phospho-4-hydroxy-L-threonine <=> 2-Amino-3-oxo-4-phosphonooxybutyrate. O-Phospho-4-hydroxy-L-threonine + NAD+ <=> 2-Amino-3-oxo-4-phosphonooxybutyrate + NADH + H+ (R05681, EC 1.1.1.262). Catalysed by 4-hydroxythreonine-4-phosphate dehydrogenase: pdxA (HBA18_11860).
5. 2-Amino-3-oxo-4-phosphonooxybutyrate <=> 3-Amino-2-oxopropyl phosphate. 2-Amino-3-oxo-4-phosphonooxybutyrate <=> 3-Amino-2-oxopropyl phosphate + CO2 (R07406, EC 1.1.1.262). Catalysed by 4-hydroxythreonine-4-phosphate dehydrogenase: pdxA.
6. 3-Amino-2-oxopropyl phosphate <=> Pyridoxine phosphate. 3-Amino-2-oxopropyl phosphate + 1-Deoxy-D-xylulose 5-phosphate <=> Pyridoxine phosphate + Orthophosphate + 2 H2O (R05838, EC 2.6.99.2). Catalysed by pyridoxine 5-phosphate synthase: pdxJ (HBA18_02930).
7. Pyridoxine phosphate <=> Pyridoxal phosphate. Pyridoxine phosphate + Oxygen <=> Hydrogen peroxide + Pyridoxal phosphate (R00278, EC 1.4.3.5). Catalysed by pyridoxamine 5'-phosphate oxidase: pdxH (HBA18_15900).

## UDP-MurNAc biosynthesis, Fru-6P => UDP-MurNAc (module M00995, complete in this genome)
1. D-Fructose 6-phosphate <=> D-Glucosamine 6-phosphate. L-Glutamine + D-Fructose 6-phosphate <=> L-Glutamate + D-Glucosamine 6-phosphate (R00768, EC 2.6.1.16). Catalysed by glutamine---fructose-6-phosphate transaminase (isomerizing): glmS (HBA18_13320).
2. D-Glucosamine 6-phosphate <=> alpha-D-Glucosamine 1-phosphate. alpha-D-Glucosamine 1-phosphate <=> D-Glucosamine 6-phosphate (R02060, EC 5.4.2.10). Catalysed by phosphoglucosamine mutase: glmM (HBA18_11170).
3. alpha-D-Glucosamine 1-phosphate <=> N-Acetyl-alpha-D-glucosamine 1-phosphate. Acetyl-CoA + alpha-D-Glucosamine 1-phosphate <=> CoA + N-Acetyl-alpha-D-glucosamine 1-phosphate (R05332, EC 2.3.1.157). Catalysed by bifunctional UDP-N-acetylglucosamine pyrophosphorylase / glucosamine-1-phosphate N-acetyltransferase: glmU (HBA18_13365).
4. N-Acetyl-alpha-D-glucosamine 1-phosphate <=> UDP-N-acetyl-alpha-D-glucosamine. UTP + N-Acetyl-alpha-D-glucosamine 1-phosphate <=> Diphosphate + UDP-N-acetyl-alpha-D-glucosamine (R00416, EC 2.7.7.23). Catalysed by bifunctional UDP-N-acetylglucosamine pyrophosphorylase / glucosamine-1-phosphate N-acetyltransferase: glmU.
5. UDP-N-acetyl-alpha-D-glucosamine <=> UDP-N-acetyl-3-(1-carboxyvinyl)-D-glucosamine. Phosphoenolpyruvate + UDP-N-acetyl-alpha-D-glucosamine <=> UDP-N-acetyl-3-(1-carboxyvinyl)-D-glucosamine + Orthophosphate (R00660, EC 2.5.1.7). Catalysed by UDP-N-acetylglucosamine 1-carboxyvinyltransferase: murA (HBA18_01805).
6. UDP-N-acetyl-3-(1-carboxyvinyl)-D-glucosamine <=> UDP-N-acetylmuramate. UDP-N-acetylmuramate + NAD+ <=> UDP-N-acetyl-3-(1-carboxyvinyl)-D-glucosamine + NADH + H+ (R03191, EC 1.3.1.98). Catalysed by UDP-N-acetylmuramate dehydrogenase: murB (HBA18_12700). Alternatively: UDP-N-acetylmuramate + NADP+ <=> UDP-N-acetyl-3-(1-carboxyvinyl)-D-glucosamine + NADPH + H+ (R03192, EC 1.3.1.98). Catalysed by UDP-N-acetylmuramate dehydrogenase: murB.

## Methylcitrate cycle (module M00982, complete in this genome)
1. Oxaloacetate + Propanoyl-CoA <=> 2-Methylcitrate. 2-Methylcitrate + CoA <=> Propanoyl-CoA + Oxaloacetate + H2O (R00931, EC 2.3.3.5). Catalysed by 2-methylcitrate synthase: prpC.
2. 2-Methylcitrate <=> 2-Methyl-trans-aconitate. Reaction R11263. No gene is listed for this step.
3. 2-Methyl-trans-aconitate <=> (Z)-But-2-ene-1,2,3-tricarboxylate. Reaction R11264. No gene is listed for this step.
  Alternative to steps 2-3: 2-Methylcitrate <=> (Z)-But-2-ene-1,2,3-tricarboxylate. 2-Methylcitrate <=> (Z)-But-2-ene-1,2,3-tricarboxylate + H2O (R04424, EC 4.2.1.79). Catalysed by 2-methylcitrate dehydratase: HBA18_05990.
4. (Z)-But-2-ene-1,2,3-tricarboxylate <=> (2S,3R)-3-Hydroxybutane-1,2,3-tricarboxylate. (2S,3R)-3-Hydroxybutane-1,2,3-tricarboxylate <=> (Z)-But-2-ene-1,2,3-tricarboxylate + H2O (R04425, EC 4.2.1.99). Catalysed by aconitate hydratase 2 / 2-methylisocitrate dehydratase: acnB; aconitate hydratase A / 2-methylisocitrate dehydratase: acnA.
5. (2S,3R)-3-Hydroxybutane-1,2,3-tricarboxylate <=> Succinate. (2S,3R)-3-Hydroxybutane-1,2,3-tricarboxylate <=> Pyruvate + Succinate (R00409, EC 4.1.3.30). Catalysed by isocitrate/methylisocitrate lyase: aceA (HBA18_10690); methylisocitrate lyase: prpB (HBA18_05980).
6. Succinate <=> Fumarate. Reaction R02164 (sdhA, HBA18_04955, sdhC, sdhD, frdA, HBA18_12325, frdC, frdD), as in step 8 of module M00009.
7. Fumarate <=> (S)-Malate. Reaction R01082 (HBA18_07685, HBA18_16175), as in step 9 of module M00009.
8. (S)-Malate <=> Oxaloacetate. Reaction R00342 (mdh), as in step 10 of module M00009.

## Tryptophan biosynthesis, chorismate => tryptophan (module M00023, complete in this genome)
1. Chorismate <=> Anthranilate. Chorismate + Ammonia <=> Anthranilate + Pyruvate + H2O (R00985, EC 4.1.3.27). Catalysed by anthranilate synthase component I: HBA18_05615; anthranilate synthase component II: HBA18_05610. Alternatively: Chorismate + L-Glutamine <=> Anthranilate + Pyruvate + L-Glutamate (R00986, EC 4.1.3.27). Catalysed by anthranilate synthase component I: HBA18_05615; anthranilate synthase component II: HBA18_05610.
2. Anthranilate <=> N-(5-Phospho-D-ribosyl)anthranilate. N-(5-Phospho-D-ribosyl)anthranilate + Diphosphate <=> Anthranilate + 5-Phospho-alpha-D-ribose 1-diphosphate (R01073, EC 2.4.2.18). Catalysed by anthranilate phosphoribosyltransferase: trpD (HBA18_05605).
3. N-(5-Phospho-D-ribosyl)anthranilate <=> 1-(2-Carboxyphenylamino)-1-deoxy-D-ribulose 5-phosphate (R03509, EC 5.3.1.24). Catalysed by indole-3-glycerol phosphate synthase / phosphoribosylanthranilate isomerase: trpCF (HBA18_05600).
4. 1-(2-Carboxyphenylamino)-1-deoxy-D-ribulose 5-phosphate <=> Indoleglycerol phosphate. 1-(2-Carboxyphenylamino)-1-deoxy-D-ribulose 5-phosphate <=> Indoleglycerol phosphate + CO2 + H2O (R03508, EC 4.1.1.48). Catalysed by indole-3-glycerol phosphate synthase / phosphoribosylanthranilate isomerase: trpCF.
5. Indoleglycerol phosphate <=> L-Tryptophan. L-Serine + Indoleglycerol phosphate <=> L-Tryptophan + D-Glyceraldehyde 3-phosphate + H2O (R02722, EC 4.2.1.20). Catalysed by tryptophan synthase alpha chain: trpA (HBA18_05590); tryptophan synthase beta chain: trpB (HBA18_05595).

## De novo pyrimidine biosynthesis, glutamine (+ PRPP) => UMP (module M00051, complete in this genome)
1. L-Glutamine <=> Carbamoyl phosphate. 2 ATP + L-Glutamine + HCO3- + H2O <=> 2 ADP + Orthophosphate + L-Glutamate + Carbamoyl phosphate (R00575, EC 6.3.5.5). Catalysed by carbamoyl-phosphate synthase large subunit: carB (HBA18_11205); carbamoyl-phosphate synthase small subunit: carA (HBA18_11210).
2. Carbamoyl phosphate <=> N-Carbamoyl-L-aspartate. Carbamoyl phosphate + L-Aspartate <=> Orthophosphate + N-Carbamoyl-L-aspartate (R01397, EC 2.1.3.2). Catalysed by aspartate carbamoyltransferase catalytic subunit: pyrB (HBA18_01870); aspartate carbamoyltransferase regulatory subunit: HBA18_01865.
3. N-Carbamoyl-L-aspartate <=> (S)-Dihydroorotate. (S)-Dihydroorotate + H2O <=> N-Carbamoyl-L-aspartate (R01993, EC 3.5.2.3). Catalysed by dihydroorotase: HBA18_07675.
4. (S)-Dihydroorotate <=> Orotate. (S)-Dihydroorotate + Quinone <=> Orotate + Hydroquinone (R01868, EC 1.3.5.2). Catalysed by dihydroorotate dehydrogenase: pyrD (HBA18_06990).
5. Orotate + 5-Phospho-alpha-D-ribose 1-diphosphate <=> Orotidine 5'-phosphate. Orotidine 5'-phosphate + Diphosphate <=> Orotate + 5-Phospho-alpha-D-ribose 1-diphosphate (R01870, EC 2.4.2.10). Catalysed by orotate phosphoribosyltransferase: pyrE (HBA18_00760).
6. Orotidine 5'-phosphate <=> UMP. Orotidine 5'-phosphate <=> UMP + CO2 (R00965, EC 4.1.1.23). Catalysed by orotidine-5'-phosphate decarboxylase: pyrF (HBA18_05330).

## Glyoxylate cycle (module M00012, complete in this genome)
1. Acetyl-CoA + Oxaloacetate <=> Citrate. Reaction R00351 (HBA18_04935, prpC), as in step 1 of module M00009.
2. Citrate <=> cis-Aconitate. Reaction R01325 (acnB, acnA), as in step 2 of module M00009.
3. cis-Aconitate <=> Isocitrate. Reaction R01900 (acnB, acnA), as in step 2 of module M00009.
4. Isocitrate <=> Glyoxylate. Isocitrate <=> Succinate + Glyoxylate (R00479, EC 4.1.3.1). Catalysed by isocitrate/methylisocitrate lyase: aceA.
5. Acetyl-CoA + Glyoxylate <=> (S)-Malate. (S)-Malate + CoA <=> Acetyl-CoA + H2O + Glyoxylate (R00472, EC 2.3.3.9). Catalysed by malate synthase: HBA18_10695.
6. (S)-Malate <=> Oxaloacetate. Reaction R00342 (mdh), as in step 10 of module M00009.

## Guanine ribonucleotide biosynthesis, IMP => GDP,GTP (module M00050, complete in this genome)
1. IMP <=> Xanthosine 5'-phosphate. IMP + NAD+ + H2O <=> Xanthosine 5'-phosphate + NADH + H+ (R01130, EC 1.1.1.205). Catalysed by IMP dehydrogenase: guaB (HBA18_10550).
2. Xanthosine 5'-phosphate <=> GMP. ATP + Xanthosine 5'-phosphate + Ammonia <=> AMP + Diphosphate + GMP (R01230, EC 6.3.5.2). Catalysed by GMP synthase (glutamine-hydrolysing): guaA (HBA18_10545), HBA18_16300. Alternatively: ATP + Xanthosine 5'-phosphate + L-Glutamine + H2O <=> AMP + Diphosphate + GMP + L-Glutamate (R01231, EC 6.3.5.2). Catalysed by GMP synthase (glutamine-hydrolysing): guaA, HBA18_16300.
3. GMP <=> GDP. ATP + GMP <=> ADP + GDP (R00332, EC 2.7.4.8). Catalysed by guanylate kinase: gmk (HBA18_00610).
4. GDP <=> GTP. ATP + GDP <=> ADP + GTP (R00330, EC 2.7.4.6). Catalysed by nucleoside-diphosphate kinase: ndk.

## Pyrimidine ribonucleotide biosynthesis, UMP => UDP/UTP,CDP/CTP (module M00052, complete in this genome)
1. UMP <=> UDP. ATP + UMP <=> ADP + UDP (R00158, EC 2.7.4.22). Catalysed by uridylate kinase: pyrH (HBA18_03435).
2. UDP <=> UTP. ATP + UDP <=> ADP + UTP (R00156, EC 2.7.4.6). Catalysed by nucleoside-diphosphate kinase: ndk.
3. UTP <=> CTP. ATP + UTP + Ammonia <=> ADP + Orthophosphate + CTP (R00571, EC 6.3.4.2). Catalysed by CTP synthase: HBA18_02960. Alternatively: ATP + UTP + L-Glutamine + H2O <=> ADP + Orthophosphate + CTP + L-Glutamate (R00573, EC 6.3.4.2). Catalysed by CTP synthase: HBA18_02960.
4. CTP <=> CDP. ATP + CDP <=> ADP + CTP (R00570, EC 2.7.4.6). Catalysed by nucleoside-diphosphate kinase: ndk.

## Ectoine biosynthesis, aspartate => ectoine (module M00033, complete in this genome)
1. L-Aspartate <=> 4-Phospho-L-aspartate. Reaction R00480 (lysC, HBA18_16500, thrA, HBA18_01025), as in step 1 of module M00016.
2. 4-Phospho-L-aspartate <=> L-Aspartate 4-semialdehyde. Reaction R02291 (asd, HBA18_10000), as in step 2 of module M00016.
3. L-Aspartate 4-semialdehyde <=> L-2,4-Diaminobutanoate. L-Glutamate + L-Aspartate 4-semialdehyde <=> 2-Oxoglutarate + L-2,4-Diaminobutanoate (R06977, EC 2.6.1.76). Catalysed by diaminobutyrate-2-oxoglutarate transaminase: ectB (HBA18_16490); L-2,4-diaminobutyrate transaminase: HBA18_14675.
4. L-2,4-Diaminobutanoate <=> N(gamma)-Acetyldiaminobutyrate. L-2,4-Diaminobutanoate + Acetyl-CoA <=> N(gamma)-Acetyldiaminobutyrate + CoA (R06978, EC 2.3.1.178). Catalysed by L-2,4-diaminobutyric acid acetyltransferase: ectA (HBA18_16485).
5. N(gamma)-Acetyldiaminobutyrate <=> Ectoine. N(gamma)-Acetyldiaminobutyrate <=> H2O + Ectoine (R06979, EC 4.2.1.108). Catalysed by L-ectoine synthase: HBA18_16495.

## ADP-LDmanHep biosynthesis, sedoheptulose-7P => ADP-LDmanHep (module M00064, complete in this genome)
1. Sedoheptulose 7-phosphate <=> D-glycero-beta-D-manno-Heptose 7-phosphate (R05645, EC 5.3.1.28). Catalysed by D-sedoheptulose 7-phosphate isomerase: lpcA (HBA18_03660).
2. D-glycero-beta-D-manno-Heptose 7-phosphate <=> D-glycero-beta-D-manno-Heptose 1,7-bisphosphate. ATP + D-glycero-beta-D-manno-Heptose 7-phosphate <=> ADP + D-glycero-beta-D-manno-Heptose 1,7-bisphosphate (R05646, EC 2.7.1.167). Catalysed by D-beta-D-heptose 7-phosphate kinase / D-beta-D-heptose 1-phosphate adenosyltransferase: hldE (HBA18_11655).
3. D-glycero-beta-D-manno-Heptose 1,7-bisphosphate <=> D-glycero-beta-D-manno-Heptose 1-phosphate. D-glycero-beta-D-manno-Heptose 1,7-bisphosphate + H2O <=> D-glycero-beta-D-manno-Heptose 1-phosphate + Orthophosphate (R05647, EC 3.1.3.82). Catalysed by D-glycero-D-manno-heptose 1,7-bisphosphate phosphatase: gmhB (HBA18_03555).
4. D-glycero-beta-D-manno-Heptose 1-phosphate <=> ADP-D-glycero-beta-D-manno-heptose. ATP + D-glycero-beta-D-manno-Heptose 1-phosphate <=> Diphosphate + ADP-D-glycero-beta-D-manno-heptose (R05644, EC 2.7.7.70). Catalysed by D-beta-D-heptose 7-phosphate kinase / D-beta-D-heptose 1-phosphate adenosyltransferase: hldE.
5. ADP-D-glycero-beta-D-manno-heptose <=> ADP-L-glycero-beta-D-manno-heptose (R05176, EC 5.1.3.20). Catalysed by ADP-L-glycero-D-manno-heptose 6-epimerase: rfaD (HBA18_00855).
